Pathway: Taurine and hypotaurine metabolism - Escherichia coli O150:H5 SE15 (commensal)
KEGG pathway ese00430
Organism: Escherichia coli O150:H5 SE15 (commensal) (Prokaryotes > Bacteria > Enterobacteria > Escherichia)
Genes are placed on KEGG's reference pathway by orthology. The organism may not use every step.
Class: Metabolism > Metabolism of other amino acids

## Phosphate acetyltransferase-acetate kinase pathway, acetyl-CoA => acetate (module M00579, complete in this genome)
1. Acetyl-CoA <=> Acetyl phosphate. Acetyl-CoA + Orthophosphate <=> CoA + Acetyl phosphate (R00230, EC 2.3.1.8). Catalysed by phosphate acetyltransferase: ECSF_2174.
2. Acetyl phosphate <=> Acetate. ATP + Acetate <=> ADP + Acetyl phosphate (R00315, EC 2.7.2.1). Catalysed by acetate kinase: ECSF_2173.

## Further reactions
* L-Cysteate => Taurine. L-Cysteate <=> Taurine + CO2 (R01682, EC 4.1.1.15). Catalysed by glutamate decarboxylase: ECSF_3345, ECSF_1402.
* Taurine => 5-L-Glutamyl-taurine. (5-L-Glutamyl)-peptide + Taurine <=> Peptide + 5-L-Glutamyl-taurine (R01687, EC 2.3.2.2). Catalysed by gamma-glutamyltranspeptidase / glutathione hydrolase: ECSF_3264.
* Taurine => Aminoacetaldehyde + Sulfite. Taurine + 2-Oxoglutarate + Oxygen <=> Sulfite + Aminoacetaldehyde + Succinate + CO2 (R05320, EC 1.14.11.17). Catalysed by taurine dioxygenase: ECSF_0332.
* 3-Sulfino-L-alanine => Hypotaurine. 3-Sulfino-L-alanine <=> Hypotaurine + CO2 (R02466, EC 4.1.1.15). Catalysed by glutamate decarboxylase: ECSF_3345, ECSF_1402.

## Modules complete in this genome
* Phosphate acetyltransferase-acetate kinase pathway, acetyl-CoA => acetate (M00579)
